# Cardiolipin Biosynthesis CL(18:2(9Z,12Z)/22:5(4Z,7Z,10Z,13Z,16Z)/18:2(9Z,12Z)/18:0) (SMP0218567)

Organism: Homo sapiens
Category: Metabolic

## Description
Cardiolipin (CL) is an important component of the inner mitochondrial membrane where it constitutes about 20% of the total lipid composition. It is essential for the optimal function of numerous enzymes that are involved in mitochondrial energy metabolism (Wikipedia). Cardiolipin biosynthesis occurs mainly in the mitochondria, but there also exists an alternative synthesis route for CDP-diacylglycerol that takes place in the endoplasmic reticulum. This second route may supplement this pathway. All membrane-localized enzymes are coloured dark green in the image. First, dihydroxyacetone phosphate (or glycerone phosphate) from glycolysis is used by the cytosolic enzyme glycerol-3-phosphate dehydrogenase [NAD(+)] to synthesize sn-glycerol 3-phosphate. Second, the mitochondrial outer membrane enzyme glycerol-3-phosphate acyltransferase esterifies an acyl-group to the sn-1 position of sn-glycerol 3-phosphate to form 1-acyl-sn-glycerol 3-phosphate (lysophosphatidic acid or LPA). Third, the enzyme 1-acyl-sn-glycerol-3-phosphate acyltransferase converts LPA into phosphatidic acid (PA or 1,2-diacyl-sn-glycerol 3-phosphate) by esterifying an acyl-group to the sn-2 position of the glycerol backbone. PA is then transferred to the inner mitochondrial membrane to continue cardiolipin synthesis. Fourth, magnesium-dependent phosphatidate cytidylyltransferase catalyzes the conversion of PA into CDP-diacylglycerol. Fifth, CDP-diacylglycerol--glycerol-3-phosphate 3-phosphatidyltransferase synthesizes phosphatidylglycerophosphate (PGP). Sixth, phosphatidylglycerophosphatase and protein-tyrosine phosphatase dephosphorylates PGP to form phosphatidylglycerol (PG). Last, cardiolipin synthase catalyzes the synthesis of cardiolipin by transferring a phosphatidyl group from a second CDP-diacylglycerol to PG. It requires a divalent metal cation cofactor.

## References
PMID 16678169, PMID 21173190, PMID 22409430, PMID 18238778, PMID 16460752, PMID 24549054, PMID 7772607, PMID 14702039, PMID 17974005